Glutathione metabolism in Lactobacillus acidophilus
Subsystem of Lactobacillus acidophilus strain L-55 (Tjmoutinho/Lactobacillus), a genome-scale metabolic model of Lactobacillus acidophilus. It holds 3 reactions and 3 genes.
The model file names no subsystems; reactions are grouped by the subsystem or pathway that their identifiers have in BiGG, VMH, KEGG or MetaCyc, so a group may be only a fragment of its pathway.

1. L-cysteinylglycine dipeptidase (rxn00650_c), EC 3.4.11.1, 3.4.11.2, 3.4.11.23
   H2O + Cys-Gly <=> Glycine + L-Cysteine  (cytosol)
   Genes: 1579__SBML_DOT8SBML_DOT__peg_._167 or 1579__SBML_DOT8SBML_DOT__peg_._1389

2. glutathione gamma-glutamylaminopeptidase (rxn00350_c), EC 2.3.2.2, 3.4.19.13
   L-Glutamate + Cys-Gly => H2O + GSH  (cytosol)

3. Thiosulfate:thiol sulfurtransferase (rxn06060_c), EC 2.8.1.3
   2 GSH + H2S2O3 <=> H+ + Sulfite + Oxidized glutathione + H2S  (cytosol)
   Genes: 1579__SBML_DOT8SBML_DOT__peg_._747